One subsystem of C_difficile_630 (cumbof/muODE), a genome-scale metabolic model of an organism or community that the file does not name: 13 reactions and 9 genes.

- Acetyl-CoA + carboxybiotin → Malonyl-CoA + BIOT in the cytosol. Acetyl-CoA carbon-dioxide ligase (EC 2.1.3.15), encoded by NC_009089_1_2003 and NC_009089_1_2004.
- Malonyl-CoA + ACP → CoA + Malonyl-acyl-carrierprotein- in the cytosol. Malonyl-CoA:[acyl-carrier-protein] S-malonyltransferase (EC 2.3.1.39), encoded by NC_009089_1_1213 or NC_009089_1_1214 or NC_009089_1_2950 or NC_009089_1_815. KEGG R01626; MetaNetX MNXR101421.
- H+ + Octanoyl-ACP + Malonyl-acyl-carrierprotein- → CO2 + 3-oxodecanoyl-acp + ACP in the cytosol. Octanoyl-[acyl-carrier protein]:malonyl-[acyl-carrier-protein] C-acyltransferase (decarboxylating) (EC 2.3.1.180), encoded by NC_009089_1_1211 or NC_009089_1_1214 or NC_009089_1_1216 or NC_009089_1_2950 or NC_009089_1_815. KEGG R04960; MetaNetX MNXR109251.
- Acetyl-CoA + ACP ⇌ CoA + Acetyl-ACP in the cytosol. acetyl-CoA:[acyl-carrier-protein] S-acetyltransferase (EC 2.3.1.180), encoded by NC_009089_1_1211 or NC_009089_1_1214 or NC_009089_1_2950 or NC_009089_1_815. KEGG R01624; MetaNetX MNXR95376.
- H+ + Malonyl-acyl-carrierprotein- + Acetyl-ACP → CO2 + Acetoacetyl-ACP + ACP in the cytosol. Acyl-[acyl-carrier-protein]:malonyl-[acyl-carrier-protein] C-acyltransferase (decarboxylating) (EC 2.3.1.180), encoded by NC_009089_1_1211 or NC_009089_1_1214 or NC_009089_1_1216 or NC_009089_1_2950 or NC_009089_1_815. KEGG R04355; MetaNetX MNXR100912.
- H+ + Myristoyl-ACP + Malonyl-acyl-carrierprotein- → CO2 + 3-oxohexadecanoyl-acp + ACP in the cytosol. Tetradecanoyl-[acyl-carrier protein]:malonyl-[acyl-carrier-protein] C-acyltransferase (decarboxylating) (EC 2.3.1.180), encoded by NC_009089_1_1211 or NC_009089_1_1214 or NC_009089_1_1216 or NC_009089_1_2950 or NC_009089_1_815. KEGG R04968; MetaNetX MNXR109257.
- H+ + Dodecanoyl-ACP + Malonyl-acyl-carrierprotein- → CO2 + 3-oxotetradecanoyl-acp + ACP in the cytosol. dodecanoyl-[acyl-carrier-protein]:malonyl-[acyl-carrier-protein] C-acyltransferase (decarboxylating) (EC 2.3.1.180), encoded by NC_009089_1_1211 or NC_009089_1_1214 or NC_009089_1_1216 or NC_009089_1_2950 or NC_009089_1_815. KEGG R04726; MetaNetX MNXR109082.
- H+ + Butyryl-ACP + Malonyl-acyl-carrierprotein- → CO2 + 3-Oxohexanoyl-[acp] + ACP in the cytosol. butyryl-[acyl-carrier protein]:malonyl-[acyl-carrier-protein] C-acyltransferase (decarboxylating) (EC 2.3.1.180), encoded by NC_009089_1_1211 or NC_009089_1_1214 or NC_009089_1_1216 or NC_009089_1_2950 or NC_009089_1_815. KEGG R04952; MetaNetX MNXR109245.
- H+ + Decanoyl-ACP + Malonyl-acyl-carrierprotein- → CO2 + 3-oxododecanoyl-acp + ACP in the cytosol. Decanoyl-[acyl-carrier protein]:malonyl-[acyl-carrier-protein] C-acyltransferase (decarboxylating) (EC 2.3.1.180), encoded by NC_009089_1_1211 or NC_009089_1_1214 or NC_009089_1_1216 or NC_009089_1_2950 or NC_009089_1_815. KEGG R04963; MetaNetX MNXR109254.
- H+ + Hexanoyl-ACP + Malonyl-acyl-carrierprotein- → CO2 + 3-oxooctanoyl-acp + ACP in the cytosol. hexanoyl-[acyl-carrier protein]:malonyl-[acyl-carrier-protein] C-acyltransferase (decarboxylating) (EC 2.3.1.180), encoded by NC_009089_1_1211 or NC_009089_1_1214 or NC_009089_1_1216 or NC_009089_1_2950 or NC_009089_1_815. KEGG R04957; MetaNetX MNXR109248.
- H+ + Acetyl-CoA + Malonyl-acyl-carrierprotein- → CO2 + CoA + Acetoacetyl-ACP in the cytosol. beta-ketoacyl-ACP synthase (2) (EC 2.3.1.180), encoded by NC_009089_1_1211. KEGG R10707; MetaNetX MNXR100913.
- Acetyl-CoA + Carboxybiotin-carboxyl-carrier protein → Malonyl-CoA + Holo-[carboxylase] in the cytosol. Acetyl-CoA:carbon-dioxide ligase (ADP-forming) (EC 2.1.3.15), encoded by NC_009089_1_2003 and NC_009089_1_2004. KEGG R04386; MetaNetX MNXR95220.
- Acetyl-CoA + dTDP-4-amino-4,6-dideoxy-D-galactose → H+ + CoA + dTDP-4-acetamido-4,6-dideoxy-D-galactose in the cytosol. dTDP-4-amino-4,6-dideoxy-D-glucose acetyltransferase (EC 4.6.1.12), encoded by NC_009089_1_1213 or NC_009089_1_51. KEGG R10142; MetaNetX MNXR104757.

Subsystem: fatty acid biosynthesis initiation I